A KEGG organism pathway
Organism: Bifidobacterium animalis subsp. lactis Bl12 (Prokaryotes > Bacteria > Actinomycetota > Bifidobacterium)
Derived from the reference map by orthology, which does not show that the pathway is active here.

[Reactions]
* 1D-myo-Inositol 3-phosphate => myo-Inositol. 1D-myo-Inositol 3-phosphate + H2O <=> myo-Inositol + Orthophosphate (R01187, EC 3.1.3.25). Catalysed by myo-inositol-1(or 4)-monophosphatase: BL12_03200.
* Inositol 1-phosphate => myo-Inositol. Inositol 1-phosphate + H2O <=> myo-Inositol + Orthophosphate (R01185, EC 3.1.3.25). Catalysed by myo-inositol-1(or 4)-monophosphatase: BL12_03200.
* Glycerone phosphate => D-Glyceraldehyde 3-phosphate. D-Glyceraldehyde 3-phosphate <=> Glycerone phosphate (R01015, EC 5.3.1.1). Catalysed by triosephosphate isomerase (TIM): tpiA (BL12_04250).
* 1D-myo-Inositol 3-phosphate => 1-Phosphatidyl-1D-myo-inositol 3-phosphate. 1D-myo-Inositol 3-phosphate + CDP-diacylglycerol <=> 1-Phosphatidyl-1D-myo-inositol 3-phosphate + CMP (R13328, EC 2.7.8.-). Catalysed by phosphatidylinositol phosphate synthase: BL12_04130.
* myo-Inositol 4-phosphate => myo-Inositol. myo-Inositol 4-phosphate + H2O <=> myo-Inositol + Orthophosphate (R01186, EC 3.1.3.25). Catalysed by myo-inositol-1(or 4)-monophosphatase: BL12_03200.
* D-Glucose 6-phosphate <=> 1D-myo-Inositol 3-phosphate (R07324, EC 5.5.1.4). Catalysed by myo-inositol-1-phosphate synthase: BL12_01100.

This pathway is Inositol phosphate metabolism - Bifidobacterium animalis subsp. lactis Bl12.
KEGG pathway bani00562
Class: Metabolism > Carbohydrate metabolism
